# Glycerolipid metabolism - Xylella fastidiosa subsp. fastidiosa GB514
KEGG pathway xff00561
Organism: Xylella fastidiosa subsp. fastidiosa GB514 (Prokaryotes > Bacteria > other Gammaproteobacteria > Xylella)
Projected from a reference pathway through KEGG orthologs, so not all of it need apply to this organism.
Class: Metabolism > Lipid metabolism

[Acylglycerol degradation (module M00098, partly present)]
1) Triacylglycerol => 1,2-Diacyl-sn-glycerol. Triacylglycerol + H2O <=> 1,2-Diacyl-sn-glycerol + Fatty acid (R02250, EC 3.1.1.3). Catalysed by triacylglycerol lipase: XFLM_07745.
2) 1,2-Diacyl-sn-glycerol => 1-Acylglycerol. 1,2-Diacyl-sn-glycerol + H2O <=> 1-Acylglycerol + Fatty acid (R02687, EC 3.1.1.3). Catalysed by triacylglycerol lipase: XFLM_07745.
3) 1-Acylglycerol => Glycerol. Reaction R01351. No gene is listed for this step.

[Further reactions]
* sn-Glycerol 3-phosphate => 1-Acyl-sn-glycerol 3-phosphate. sn-Glycerol 3-phosphate + Acyl-CoA <=> 1-Acyl-sn-glycerol 3-phosphate + CoA (R00851, EC 2.3.1.15). Catalysed by glycerol-3-phosphate O-acyltransferase: XFLM_06965.
* Glycerol => sn-Glycerol 3-phosphate. ATP + Glycerol <=> ADP + sn-Glycerol 3-phosphate (R00847, EC 2.7.1.30). Catalysed by glycerol kinase: glpK (XFLM_00615).
* 1,2-Diacyl-sn-glycerol => Phosphatidate. ATP + 1,2-Diacyl-sn-glycerol <=> ADP + Phosphatidate (R02240, EC 2.7.1.107). Catalysed by diacylglycerol kinase (ATP): XFLM_00950.
* Glycerol <=> D-Glyceraldehyde. Glycerol + NADP+ <=> D-Glyceraldehyde + NADPH + H+ (R01041, EC 1.1.1.2). Catalysed by alcohol dehydrogenase (NADP+): XFLM_01185, XFLM_07520.
